palmitoleate biosynthesis I (from (5Z)-dodec-5-enoate) in an organism or community that the file does not name
Subsystem of SRR22360817_bin.7 (ParkinsonLab/Chicken_microbiome), a genome-scale metabolic model of an organism or community that the file does not name. It holds 21 reactions and 2 genes.

- H+ + NADH + But-2-enoyl-[acyl-carrier protein] => NAD + Butyryl-ACP in the cytosol. Butyryl-[acyl-carrier protein]:malonyl-CoA C-acyltransferase(decarboxylating, oxoacyl- and enoyl-reducing) (EC 1.3.1.9), encoded by k141_24995_684_1568. KEGG R04429; MetaNetX MNXR108883.
- H+ + Butyryl-ACP + Malonyl-acyl-carrierprotein- => CO2 + ACP + 3-Oxohexanoyl-[acp] in the cytosol. butyryl-[acyl-carrier protein]:malonyl-[acyl-carrier-protein] C-acyltransferase (decarboxylating) (EC 2.3.1.180), encoded by k141_104231_92_1042. KEGG R04952; MetaNetX MNXR109245.
- H+ + NADH + (2E)-Tetradecenoyl-[acp] => NAD + Myristoyl-ACP in the cytosol. Tetradecanoyl-[acyl-carrier protein]:malonyl-CoA C-acyltransferase(decarboxylating, oxoacyl- and enoyl-reducing) (EC 1.3.1.9), encoded by k141_24995_684_1568. KEGG R04966; MetaNetX MNXR109255.
- H+ + Myristoyl-ACP + Malonyl-acyl-carrierprotein- => CO2 + ACP + 3-oxohexadecanoyl-acp in the cytosol. Tetradecanoyl-[acyl-carrier protein]:malonyl-[acyl-carrier-protein] C-acyltransferase (decarboxylating) (EC 2.3.1.180), encoded by k141_104231_92_1042. KEGG R04968; MetaNetX MNXR109257.
- H+ + NADH + (2E)-Dodecenoyl-[acp] => NAD + Dodecanoyl-ACP in the cytosol. Dodecanoyl-[acyl-carrier protein]:malonyl-CoA C-acyltransferase(decarboxylating, oxoacyl- and enoyl-reducing) (EC 1.3.1.9), encoded by k141_24995_684_1568. KEGG R04724; MetaNetX MNXR109080.
- H+ + Dodecanoyl-ACP + Malonyl-acyl-carrierprotein- => CO2 + ACP + 3-oxotetradecanoyl-acp in the cytosol. dodecanoyl-[acyl-carrier-protein]:malonyl-[acyl-carrier-protein] C-acyltransferase (decarboxylating) (EC 2.3.1.180), encoded by k141_104231_92_1042. KEGG R04726; MetaNetX MNXR109082.
- H+ + NADH + (2E)-Octenoyl-[acp] => NAD + Octanoyl-ACP in the cytosol. Octanoyl-[acyl-carrier protein]:malonyl-CoA C-acyltransferase(decarboxylating, oxoacyl- and enoyl-reducing) (EC 1.3.1.9), encoded by k141_24995_684_1568. KEGG R04958; MetaNetX MNXR109249.
- H+ + Octanoyl-ACP + Malonyl-acyl-carrierprotein- => CO2 + 3-oxodecanoyl-acp + ACP in the cytosol. Octanoyl-[acyl-carrier protein]:malonyl-[acyl-carrier-protein] C-acyltransferase (decarboxylating) (EC 2.3.1.180), encoded by k141_104231_92_1042. KEGG R04960; MetaNetX MNXR109251.
- H+ + NADH + (2E)-Hexenoyl-[acp] => NAD + Hexanoyl-ACP in the cytosol. Hexanoyl-[acyl-carrier protein]:malonyl-CoA C-acyltransferase(decarboxylating, oxoacyl- and enoyl-reducing) (EC 1.3.1.9), encoded by k141_24995_684_1568. KEGG R04955; MetaNetX MNXR109246.
- H+ + Hexanoyl-ACP + Malonyl-acyl-carrierprotein- => CO2 + ACP + 3-oxooctanoyl-acp in the cytosol. hexanoyl-[acyl-carrier protein]:malonyl-[acyl-carrier-protein] C-acyltransferase (decarboxylating) (EC 2.3.1.180), encoded by k141_104231_92_1042. KEGG R04957; MetaNetX MNXR109248.
- H+ + NADH + (2E)-Decenoyl-[acp] => NAD + Decanoyl-ACP in the cytosol. Decanoyl-[acyl-carrier protein]:malonyl-CoA C-acyltransferase(decarboxylating, oxoacyl- and enoyl-reducing) (EC 1.3.1.9), encoded by k141_24995_684_1568. KEGG R04961; MetaNetX MNXR109252.
- H+ + Decanoyl-ACP + Malonyl-acyl-carrierprotein- => CO2 + ACP + 3-oxododecanoyl-acp in the cytosol. Decanoyl-[acyl-carrier protein]:malonyl-[acyl-carrier-protein] C-acyltransferase (decarboxylating) (EC 2.3.1.180), encoded by k141_104231_92_1042. KEGG R04963; MetaNetX MNXR109254.
- H+ + NADH + (2E)-Hexadecenoyl-[acp] => NAD + hexadecanoyl-acp in the cytosol. Hexadecanoyl-[acyl-carrier protein]:malonyl-CoA C-acyltransferase(decarboxylating, oxoacyl- and enoyl-reducing) (EC 1.3.1.9), encoded by k141_24995_684_1568. KEGG R04969; MetaNetX MNXR109258.
- H+ + Malonyl-acyl-carrierprotein- + Acetyl-ACP => CO2 + ACP + Acetoacetyl-ACP in the cytosol. Acyl-[acyl-carrier-protein]:malonyl-[acyl-carrier-protein] C-acyltransferase (decarboxylating) (EC 2.3.1.180), encoded by k141_104231_92_1042. KEGG R04355; MetaNetX MNXR100912.
- H+ + NADH + trans-2,3-Dehydroacyl-[acyl-carrier protein] => NAD + Acyl-[acyl-carrier protein] in the cytosol. acyl-[acyl-carrier-protein]:NAD+ oxidoreductase (EC 1.3.1.9), encoded by k141_24995_684_1568. KEGG R01403; MetaNetX MNXR106970.
- H+ + NADH + (2E)-Octadecenoyl-[acp] => NAD + Stearoyl-[acyl-carrier protein] in the cytosol. rxn07579 (EC 1.3.1.9), encoded by k141_24995_684_1568. KEGG R07765; MetaNetX MNXR111353.
- H+ + NADH + trans-3-cis-5-dodecenoyl-[acyl-carrier protein] <=> NAD + cis-dodec-5-enoyl-[acyl-carrier protein] in the cytosol. enoyl-[acyl-carrier-protein] reductase (NADH) (n-C12:1) (EC 1.3.1.9), encoded by k141_24995_684_1568.
- H+ + NADH + trans-3-cis-7-myristoleoyl-[acyl-carrier protein] <=> NAD + Tetradecenoyl-ACP in the cytosol. enoyl-[acyl-carrier-protein] reductase (NADH) (n-C14:1) (EC 1.3.1.9), encoded by k141_24995_684_1568.
- H+ + NADH + (2E)-Hexadecenoyl-[acp] => NAD + Palmitoyl-ACP in the cytosol. trans hexadecenoyl-[acp] reductase (EC 1.3.1.9), encoded by k141_24995_684_1568.
- H+ + NADH + trans-3-cis-9-palmitoleoyl-[acyl-carrier protein] <=> NAD + Hexadecenoyl-ACP in the cytosol. enoyl-[acyl-carrier-protein] reductase (NADH) (n-C16:1) (EC 1.3.1.9), encoded by k141_24995_684_1568.
- H+ + NADH + trans-3-cis-11-vacceoyl-[acyl-carrier protein] <=> NAD + Octadecenoyl-ACP in the cytosol. enoyl-[acyl-carrier-protein] reductase (NADH) (n-C18:1) (EC 1.3.1.9), encoded by k141_24995_684_1568.

Genes: k141_24995_684_1568, k141_104231_92_1042